Cardiolipin Biosynthesis CL(i-13:0/i-14:0/i-22:0/a-25:0) (SMP0057831, PW058756)

Organism: Homo sapiens
Category: Disease

Description
Cardiolipin (CL) is an important component of the inner mitochondrial membrane where it constitutes about 20% of the total lipid composition. It is essential for the optimal function of numerous enzymes that are involved in mitochondrial energy metabolism. (Wikipedia) Cardiolipin biosynthesis occurs mainly in the mitochondria, but there also exists an alternative synthesis route for CDP-diacylglycerol that takes place in the endoplasmic reticulum. This second route may supplement this pathway. All membrane-localized enzymes are coloured dark green in the image. First, dihydroxyacetone phosphate (or glycerone phosphate) from glycolysis is used by the cytosolic enzyme glycerol-3-phosphate dehydrogenase [NAD(+)] to synthesize sn-glycerol 3-phosphate. Second, the mitochondrial outer membrane enzyme glycerol-3-phosphate acyltransferase esterifies an acyl-group to the sn-1 position of sn-glycerol 3-phosphate to form 1-acyl-sn-glycerol 3-phosphate (lysophosphatidic acid or LPA). Third, the enzyme 1-acyl-sn-glycerol-3-phosphate acyltransferase converts LPA into phosphatidic acid (PA or 1,2-diacyl-sn-glycerol 3-phosphate) by esterifying an acyl-group to the sn-2 position of the glycerol backbone. PA is then transferred to the inner mitochondrial membrane to continue cardiolipin synthesis. Fourth, magnesium-dependent phosphatidate cytidylyltransferase catalyzes the conversion of PA into CDP-diacylglycerol. Fifth, CDP-diacylglycerol--glycerol-3-phosphate 3-phosphatidyltransferase synthesizes phosphatidylglycerophosphate (PGP). Sixth, phosphatidylglycerophosphatase and protein-tyrosine phosphatase dephosphorylates PGP to form phosphatidylglycerol (PG). Last, cardiolipin synthase catalyzes the synthesis of cardiolipin by transferring a phosphatidyl group from a second CDP-diacylglycerol to PG. It requires a divalent metal cation cofactor. Newly synthesized cardiolipins undergo remodeling, a process carried out by the enzyme tafazzin. A mutated tafazzin gene disrupts this post-synthetic remodeling and causes Barth syndrome (BTHS), an X-linked human disease (PMID: 16973164). BTHS patients seem to lack acyl specificity and consequently, many potential cardiolipin species can exist (PMID: 16226238).

Proteins
Phosphatidate cytidylyltransferase 2 (CDS2, O95674); Cardiolipin synthase (CRLS1, Q9UJA2); CDP-diacylglycerol--glycerol-3-phosphate 3-phosphatidyltransferase, mitochondrial (PGS1, Q32NB8); Glycerol-3-phosphate acyltransferase 1, mitochondrial (GPAM, Q9HCL2); Glycerol-3-phosphate dehydrogenase [NAD(+)], cytoplasmic (GPD1, P21695); Phosphatidylglycerophosphatase and protein-tyrosine phosphatase 1 (PTPMT1, Q8WUK0); 1-acyl-sn-glycerol-3-phosphate acyltransferase epsilon (AGPAT5, Q9NUQ2)

Metabolites
CDP-DG(i-13:0/i-14:0); CDP-DG(i-22:0/a-25:0); CL(i-13:0/i-14:0/i-22:0/a-25:0); Coenzyme A; Cytidine monophosphate; Cytidine triphosphate; Dihydroxyacetone phosphate; Glycerol 3-phosphate; Hydrogen Ion; Isotetradecanoyl-CoA; Isotridecanoyl-CoA; LPA(i-13:0/0:0); NAD; NADH; PA(i-13:0/i-14:0); PG(i-13:0/i-14:0); PGP(i-13:0/i-14:0); Phosphate; Pyrophosphate; Water

Reactions
1. NADH + Dihydroxyacetone phosphate + Hydrogen Ion => NAD + Glycerol 3-phosphate; enzyme: Glycerol-3-phosphate dehydrogenase [NAD(+)], cytoplasmic (GPD1)
2. Isotridecanoyl-CoA + Glycerol 3-phosphate => Coenzyme A + LPA(i-13:0/0:0); enzyme: Glycerol-3-phosphate acyltransferase 1, mitochondrial (GPAM)
3. LPA(i-13:0/0:0) + Isotetradecanoyl-CoA => Coenzyme A + PA(i-13:0/i-14:0); enzyme: 1-acyl-sn-glycerol-3-phosphate acyltransferase epsilon (AGPAT5)
4. Cytidine triphosphate + PA(i-13:0/i-14:0) => CDP-DG(i-13:0/i-14:0) + Pyrophosphate; enzyme: Phosphatidate cytidylyltransferase 2 (CDS2); EC 2.7.7.41
5. CDP-DG(i-13:0/i-14:0) + Glycerol 3-phosphate => Cytidine monophosphate + PGP(i-13:0/i-14:0); enzyme: CDP-diacylglycerol--glycerol-3-phosphate 3-phosphatidyltransferase, mitochondrial (PGS1); EC 2.7.8.5
6. Water + PGP(i-13:0/i-14:0) => Phosphate + PG(i-13:0/i-14:0); enzyme: Phosphatidylglycerophosphatase and protein-tyrosine phosphatase 1 (PTPMT1)
7. PG(i-13:0/i-14:0) + CDP-DG(i-22:0/a-25:0) => Cytidine monophosphate + CL(i-13:0/i-14:0/i-22:0/a-25:0); enzyme: Cardiolipin synthase (CRLS1)

Linked pathways
Glycolysis via Dihydroxyacetone phosphate

References
PMID 16678169, PMID 21173190, PMID 22409430, PMID 18238778, PMID 16460752, PMID 24549054, PMID 7772607, PMID 14702039, PMID 17974005